. (ModelSEED/MicrobiomeNotebooks): Valine, leucine and isoleucine biosynthesis
Organism: Holdemania filiformis DSM 12042
6 reactions.
The model file names no subsystems; reactions are grouped by the subsystem or pathway that their identifiers have in BiGG, VMH, KEGG or MetaCyc, so a group may be only a fragment of its pathway.

- H+ + 2-isopropyl-3-oxosuccinate → CO2 + 4MOP in the cytosol. 2-Oxo-4-methyl-3-carboxypentanoate decarboxylation, no gene assigned.
- H2O + Acetyl-CoA + 3-Methyl-2-oxobutanoate → 2-Isopropylmalate + CoA + H+ in the cytosol. acetyl-CoA:3-methyl-2-oxobutanoate C-acetyltransferase (thioester-hydrolysing, carboxymethyl-forming) (EC 2.3.3.13, 4.1.3.12), no gene assigned.
- 2-Aceto-2-hydroxybutanoate → (R)-3-Hydroxy-3-methyl-2-oxopentanoate in the cytosol. (S)-2-Aceto-2-hydroxybutanoate:NADP+ oxidoreductase (isomerizing) (EC 1.1.1.86, 5.4.99.3), no gene assigned.
- NADPH + H+ + (R)-3-Hydroxy-3-methyl-2-oxopentanoate → 2,3-Dihydroxy-3-methylvalerate + NADP in the cytosol. (R)-2,3-Dihydroxy-3-methylpentanoate:NADP+ oxidoreductase (isomerizing) (EC 1.1.1.86), no gene assigned.
- 2,3-Dihydroxy-3-methylvalerate → H2O + 3MOP in the cytosol. (R)-2,3-Dihydroxy-3-methylpentanoate hydro-lyase (EC 4.2.1.9), no gene assigned.
- 3MOP + NADH + NH3 + H+ → H2O + NAD + L-Isoleucine in the cytosol. L-Isoleucine:NAD+ oxidoreductase(deaminating) (EC 1.4.1.9), no gene assigned.